# Methylglyoxal Degradation IV (SMP0532077)

Organism: Paracoccus yeei ATCC BAA-599
Category: Metabolite Pathway / Metabolic
Propagated by homology from SMP0002090

## Summary
Methylglyoxal, also known as pyruvaldehyde, is a cytotoxic compound derived from pyruvic acid. In E. coli, there are at least eight pathways that are responsible for the detoxification of methylglyoxal. The first reaction in this pathway is the reduction of pyruvaldehyde to (S)-lactaldehyde, along with the cofactor NADH, catalyzed by 2,5-diketo-D-gluconic acid reductase subunits A and B. Following this, (S)-lactaldehyde is dehydrogenated into L-lactic acid by the lactaldehyde dehydrogenase enzyme, also using NAD as a cofactor. Finally, L-lactic acid is converted to pyruvic acid by L-lactate dehydrogenase in a reaction involving the reduction of an electron acceptor. Pyruvic acid is then used in glycolysis and pyruvate dehydrogenase pathways.